Pyrimidine synthesis in Streptococcus pneumoniae GA49194
Subsystem of AGORA2 Streptococcus pneumoniae GA49194, a genome-scale metabolic model of Streptococcus pneumoniae GA49194, version 2.01. It holds 22 reactions and 15 genes.

1. Carbamoyl-Phosphate Synthase (Glutamine-Hydrolysing) (CBPS), EC 6.3.5.5
   2 ATP + L-glutamine + H2O + Bicarbonate → 2 ADP + Carbamoyl phosphate + L-glutamate + 2 H+ + phosphate  (cytosol)
   Genes: 760852.3.1219_1.peg or 760852.3.1220_4.peg
   Rhea 18636; KEGG R00575; MetaNetX MNXR96485

2. aspartate carbamoyltransferase (ASPCT), EC 2.1.3.2
   L-aspartate + Carbamoyl phosphate → N-Carbamoyl-L-aspartate + H+ + phosphate  (cytosol)
   Genes: 760852.3.1221_5.peg
   Rhea 20016; KEGG R01397; MetaNetX MNXR96080

3. Dihydroorotase (DHORTS), EC 3.5.2.3
   (S)-dihydroorotate + H2O ⇌ N-Carbamoyl-L-aspartate + H+  (cytosol)
   Genes: 760852.3.1117_6.peg
   Rhea 24299; KEGG R01993; MetaNetX MNXR97428

4. CTP Synthase (Glutamine) (CTPS2), EC 6.3.4.2
   ATP + L-glutamine + H2O + UTP → ADP + CTP + L-glutamate + 2 H+ + phosphate  (cytosol)
   Genes: 760852.3.490_19.peg
   Rhea 26429; KEGG R00573; MetaNetX MNXR96945

5. Fumarate dependent DHORD (DHORDfum), EC 1.3.98.1
   (S)-dihydroorotate + Fumarate → Orotate + Succinate  (cytosol)
   Genes: 760852.3.736_9.peg

6. Orotidine-5-phosphate pyrophosphate phosphoribosyltransferase (OROTPT), EC 2.4.2.10
   Orotate + 5-Phospho-alpha-D-ribose 1-diphosphate → Orotidine 5-phosphate + Diphosphate  (cytosol)
   Genes: 760852.3.673_13.peg
   MetaNetX MNXR69599

7. Orotidine-5-Phosphate Decarboxylase (OMPDC), EC 4.1.1.23
   H+ + Orotidine 5-phosphate → CO2 + UMP  (cytosol)
   Genes: 760852.3.672_14.peg
   Rhea 11599; KEGG R00965; MetaNetX MNXR102190

8. Uridine Kinase (ATP:Uridine) (URIK1), EC 2.7.1.213, 2.7.1.48
   ATP + Uridine → ADP + H+ + UMP  (cytosol)
   Genes: CN64_RS08735
   KEGG R00964; MetaNetX MNXR105162

9. cytidine kinase (dCTP:Cytidine) (URIK10), EC 2.7.1.48
   Cytidine + dCTP → CMP + dCDP + H+  (cytosol)
   Genes: CN64_RS08735
   MetaNetX MNXR73903

10. cytidine kinase (dUTP:Cytidine) (URIK11), EC 2.7.1.48
   Cytidine + dUTP → CMP + dUDP + H+  (cytosol)
   Genes: CN64_RS08735
   MetaNetX MNXR73904

11. cytidine kinase (dATP:Cytidine) (URIK12), EC 2.7.1.48
   Cytidine + dATP → CMP + dADP + H+  (cytosol)
   Genes: CN64_RS08735
   MetaNetX MNXR59265

12. cytidine kinase (dGTP:Cytidine) (URIK13), EC 2.7.1.48
   Cytidine + dGTP → CMP + dGDP + H+  (cytosol)
   Genes: CN64_RS08735
   MetaNetX MNXR73843

13. cytidine kinase (dTTP:Cytidine) (URIK14), EC 2.7.1.48
   Cytidine + dTTP → CMP + dTDP + H+  (cytosol)
   Genes: CN64_RS08735
   MetaNetX MNXR73844

14. uridine kinase (GTP:Uridine) (URIK2), EC 2.7.1.48
   GTP + Uridine → GDP + H+ + UMP  (cytosol)
   Genes: CN64_RS08735
   KEGG R00968; MetaNetX MNXR105163

15. uridine kinase (ITP:Uridine) (URIK3), EC 2.7.1.48
   ITP(3-) + Uridine → H+ + IDP(3-) + UMP  (cytosol)
   Genes: CN64_RS08735
   KEGG R00970; MetaNetX MNXR105164

16. uridine kinase (UTP:Uridine) (URIK4), EC 2.7.1.48
   Uridine + UTP → H+ + UDP + UMP  (cytosol)
   Genes: CN64_RS08735
   MetaNetX MNXR73712

17. uridine kinase (dCTP:Uridine) (URIK5), EC 2.7.1.48
   dCTP + Uridine → dCDP + H+ + UMP  (cytosol)
   Genes: CN64_RS08735
   MetaNetX MNXR73895

18. uridine kinase (dUTP:Uridine) (URIK6), EC 2.7.1.48
   dUTP + Uridine → dUDP + H+ + UMP  (cytosol)
   Genes: CN64_RS08735
   MetaNetX MNXR73896

19. uridine kinase (dATP:Uridine) (URIK7), EC 2.7.1.48
   dATP + Uridine → dADP + H+ + UMP  (cytosol)
   Genes: CN64_RS08735
   MetaNetX MNXR59266

20. uridine kinase (dGTP:Uridine) (URIK8), EC 2.7.1.48
   dGTP + Uridine → dGDP + H+ + UMP  (cytosol)
   Genes: CN64_RS08735
   MetaNetX MNXR73814

21. uridine kinase (dTTP:Uridine) (URIK9), EC 2.7.1.48
   dTTP + Uridine → dTDP + H+ + UMP  (cytosol)
   Genes: CN64_RS08735
   MetaNetX MNXR73845

22. yUMP synthetase (YUMPS), EC 4.2.1.70
   alpha-D-Ribose 5-phosphate + uracil ⇌ H2O + Pseudouridine 5-phosphate  (cytosol)
   Genes: (CN64_RS10520 and CN64_RS08745) or ((CN64_RS04625 or CN64_RS06325) and CN64_RS07445 and unknown genes and CN64_RS11730)
   MetaNetX MNXR70083

Genes: 760852.3.1221_5.peg, 760852.3.1219_1.peg, 760852.3.1220_4.peg, 760852.3.490_19.peg, 760852.3.736_9.peg, 760852.3.1117_6.peg, 760852.3.672_14.peg, 760852.3.673_13.peg, CN64_RS08735, CN64_RS10520, CN64_RS08745, CN64_RS04625, CN64_RS06325, CN64_RS07445, CN64_RS11730